Pyrimidine metabolism in Brevibacterium aurantiacum
Subsystem of KBase model GCF_001729525.1, a genome-scale metabolic model of Brevibacterium aurantiacum. It holds 46 reactions and 41 genes.
The model file names no subsystems; reactions are grouped by the subsystem or pathway that their identifiers have in BiGG, VMH, KEGG or MetaCyc, so a group may be only a fragment of its pathway.

reaction | equation | compartment | EC | gene rule | PMID
ATP:CMP phosphotransferase | ATP + CMP + H+ <-> ADP + CDP | cytosol | 2.7.4.14, 2.7.4.25 | BLSMQ_RS12025 | -
2'-Deoxycytidine diphosphate:oxidized-thioredoxin 2'-oxidoreductase | CDP + trdrd -> H2O + dCDP + trdox | cytosol | 1.17.4.1 | BLSMQ_RS05520 and BLSMQ_RS14410 and BLSMQ_RS05510 and BLSMQ_RS05515 and BLSMQ_RS14420 and BLSMQ_RS14415 | -
ATP:dCDP phosphotransferase | ATP + dCDP <-> ADP + dCTP | cytosol | 2.7.4.6 | BLSMQ_RS08990 | -
ATP:dCMP phosphotransferase | ATP + H+ + dCMP <-> ADP + dCDP | cytosol | 2.7.4.14, 2.7.4.25 | BLSMQ_RS12025 | -
NADPH:oxidized-thioredoxin oxidoreductase | NADPH + H+ + trdox <-> NADP + trdrd | cytosol | 1.6.4.5, 1.8.1.9 | BLSMQ_RS04240 and BLSMQ_RS19155 and BLSMQ_RS16560 and BLSMQ_RS04245 and BLSMQ_RS18965 | -
2'-Deoxyuridine 5'-diphosphate:oxidized-thioredoxin 2'-oxidoreductase | UDP + trdrd -> H2O + dUDP + trdox | cytosol | 1.17.4.1 | BLSMQ_RS05520 and BLSMQ_RS14410 and BLSMQ_RS05515 and BLSMQ_RS05510 and BLSMQ_RS14420 and BLSMQ_RS14415 | -
ATP:dUDP phosphotransferase | ATP + dUDP <-> ADP + dUTP | cytosol | 2.7.4.6 | BLSMQ_RS08990 | -
dUTP nucleotidohydrolase | H2O + dUTP -> PPi + 2 H+ + dUMP | cytosol | 3.6.1.19, 3.6.1.23 | BLSMQ_RS11650 | -
ATP:deoxyuridine 5'-phosphotransferase | ATP + Deoxyuridine <-> ADP + H+ + dUMP | cytosol | 2.7.1.21 | BLSMQ_RS08240 and BLSMQ_RS07940 | -
2'-Deoxyuridine 5'-monophosphate phosphohydrolase | H2O + dUMP -> Phosphate + Deoxyuridine | cytosol | 3.1.3.5 | BLSMQ_RS14930 | -
deoxyuridine:orthophosphate 2-deoxy-D-ribosyltransferase | Phosphate + Deoxyuridine <-> Uracil + deoxyribose-1-phosphate | cytosol | 2.4.2.1, 2.4.2.23, 2.4.2.3 | BLSMQ_RS14650 | -
uracil hydro-lyase (adding D-ribose 5-phosphate;pseudouridine-5'-phosphate-forming) | Uracil + ribose-5-phosphate -> H2O + Pseudouridine 5'-phosphate | cytosol | 3.2.-.-, 4.2.1.70 | (BLSMQ_RS12805 and BLSMQ_RS14935) or (BLSMQ_RS11755 and BLSMQ_RS12035 and BLSMQ_RS15145) | -
UMP:diphosphate phospho-alpha-D-ribosyltransferase | Uracil + PRPP -> PPi + H+ + UMP | cytosol | 2.4.2.9 | BLSMQ_RS11085 and BLSMQ_RS04020 | -
Uridine 5'-monophosphate phosphohydrolase | H2O + UMP -> Phosphate + Uridine | cytosol | 3.1.3.5 | BLSMQ_RS14930 | -
GTP:uridine 5'-phosphotransferase | GTP + Uridine <-> GDP + H+ + UMP | cytosol | 2.7.1.48 | BLSMQ_RS03935 and BLSMQ_RS03445 | -
ATP:uridine 5'-phosphotransferase | ATP + Uridine <-> ADP + H+ + UMP | cytosol | 2.7.1.48 | BLSMQ_RS03935 and BLSMQ_RS03445 | -
ITP:uridine 5'-phosphotransferase | ITP + Uridine <-> H+ + IDP + UMP | cytosol | 2.7.1.48 | BLSMQ_RS03935 and BLSMQ_RS03445 | -
ITP:cytidine 5'-phosphotransferase | ITP + Cytidine <-> CMP + H+ + IDP | cytosol | 2.7.1.48 | BLSMQ_RS12025 | -
ATP:UMP phosphotransferase | ATP + H+ + UMP -> ADP + UDP | cytosol | 2.7.4.14, 2.7.4.22, 2.7.4.4 | - | -
thymidine:phosphate deoxy-alpha-D-ribosyltransferase | Phosphate + Thymidine <-> Thymine + deoxyribose-1-phosphate | cytosol | 2.4.2.2, 2.4.2.4 | BLSMQ_RS14675 | -
5,10-methylenetetrahydrofolate,NADPH:dUMP C-methyltransferase | 5-10-Methylenetetrahydrofolate + dUMP + FADH2 -> FAD + H+ + Tetrahydrofolate + dTMP | cytosol | 2.1.1.148 | - | -
Thymidylate 5'-phosphohydrolase | H2O + dTMP -> Phosphate + Thymidine | cytosol | 3.1.3.35, 3.1.3.5 | BLSMQ_RS14930 | -
ATP:thymidine 5'-phosphotransferase | ATP + Thymidine <-> ADP + H+ + dTMP | cytosol | 2.7.1.21 | BLSMQ_RS08240 and BLSMQ_RS07940 | -
ATP:dTMP phosphotransferase | ATP + H+ + dTMP <-> ADP + dTDP | cytosol | 2.7.4.12, 2.7.4.13, 2.7.4.9 | BLSMQ_RS04700 | -
ATP:dTDP phosphotransferase | ATP + dTDP <-> ADP + TTP | cytosol | 2.7.4.6 | BLSMQ_RS08990 | -
ATP:CDP phosphotransferase | ATP + CDP <-> ADP + CTP | cytosol | 2.7.4.6 | BLSMQ_RS08990 | -
UTP:ammonia ligase(ADP-forming) | ATP + NH3 + UTP <-> ADP + Phosphate + CTP + 2 H+ | cytosol | 6.3.4.2 | BLSMQ_RS12065 | -
2'-Deoxycytidine 5'-monophosphate phosphohydrolase | H2O + dCMP -> Phosphate + Deoxycytidine | cytosol | 3.1.3.-, 3.1.3.5 | BLSMQ_RS14930 | -
Deoxycytidine aminohydrolase | H2O + H+ + Deoxycytidine -> NH3 + Deoxyuridine | cytosol | 3.5.4.14, 3.5.4.5 | BLSMQ_RS14045 and BLSMQ_RS14680 | -
Cytosine aminohydrolase | H2O + H+ + Cytosine -> NH3 + Uracil | cytosol | 3.5.4.1 | BLSMQ_RS04925 | -
Orotidine-5'-phosphate:diphosphate phospho-alpha-D-ribosyl-transferase | PRPP + Orotate -> PPi + H+ + Orotidylic acid | cytosol | 2.4.2.10 | BLSMQ_RS17815 | -
orotidine-5'-phosphate carboxy-lyase (UMP-forming) | H+ + Orotidylic acid -> CO2 + UMP | cytosol | 4.1.1.23 | BLSMQ_RS11055 | -
(S)-Dihydroorotate amidohydrolase | H2O + S-Dihydroorotate <-> H+ + N-Carbamoyl-L-aspartate | cytosol | 3.5.2.3 | BLSMQ_RS11075 | -
2',3'-Cyclic CMP 3'-nucleotidohydrolase | H2O + 2',3'-Cyclic CMP -> H+ + 3'-CMP | cytosol | 3.1.4.16 | BLSMQ_RS08130 | -
Cytidine-5'-monophosphate phosphohydrolase | H2O + CMP -> Phosphate + Cytidine | cytosol | 3.1.3.5, 3.1.3.91 | BLSMQ_RS14930 | -
GTP:cytidine 5'-phosphotransferase | GTP + Cytidine <-> GDP + CMP + H+ | cytosol | 2.7.1.-, 2.7.1.48 | BLSMQ_RS03935 and BLSMQ_RS03445 | -
ATP:cytidine 5'-phosphotransferase | ATP + Cytidine <-> ADP + CMP + H+ | cytosol | 2.7.1.-, 2.7.1.213, 2.7.1.48 | BLSMQ_RS03935 and BLSMQ_RS03445 | -
UTP:cytidine 5'-phosphotransferase | UTP + Cytidine <-> UDP + CMP + H+ | cytosol | 2.7.1.48 | BLSMQ_RS03935 and BLSMQ_RS03445 | -
Cytidine aminohydrolase | H2O + H+ + Cytidine -> NH3 + Uridine | cytosol | 3.5.4.5 | BLSMQ_RS14045 and BLSMQ_RS14680 | -
2',3'-Cyclic UMP 3'-nucleotidohydrolase | H2O + 2',3'-Cyclic UMP -> H+ + 3'-UMP | cytosol | 3.1.4.16 | BLSMQ_RS08130 | -
5-Methylcytosine aminohydrolase | H2O + H+ + 5-Methylcytosine -> NH3 + Thymine | cytosol | 3.5.4.1 | BLSMQ_RS04925 | -
P1,P4-bis(5'-uridyl)-tetraphosphate uridylohydrolase | H2O + UppppU -> UTP + H+ + UMP | cytosol | 3.6.1.17 | BLSMQ_RS13265 | -
UTP:L-glutamine amido-ligase (ADP-forming) | H2O + ATP + L-Glutamine + UTP -> ADP + Phosphate + L-Glutamate + CTP + 2 H+ | cytosol | 6.3.4.2 | BLSMQ_RS12065 | -
ATP:UDP phosphotransferase | ATP + UDP <-> ADP + UTP | cytosol | 2.7.4.6 | BLSMQ_RS08990 | -
hydrogen-carbonate:L-glutamine amido-ligase (ADP-forming, carbamate-phosphorylating) | H2O + 2 ATP + L-Glutamine + H2CO3 -> 2 ADP + Phosphate + L-Glutamate + 2 H+ + Carbamoylphosphate | cytosol | 6.3.5.5 | BLSMQ_RS11065 and BLSMQ_RS11060 | -
Carbamoyl-phosphate:L-aspartate carbamoyltransferase | L-Aspartate + Carbamoylphosphate -> Phosphate + H+ + N-Carbamoyl-L-aspartate | cytosol | 2.1.3.2 | BLSMQ_RS11080 | -